AGORA2 Escherichia coli DEC6A: Sulfur metabolism
Organism: Escherichia coli DEC6A
11 reactions and 16 genes.

1. S-Alkyl-L-cysteine S-oxide alkyl-sulfenate-lyase
   S-Alkyl-L-cysteine S-oxide <-> 2-aminoacrylic acid + Alkyl sulfenate  (cytosol)
   Genes: ECDEC6A_RS08390

2. Adenosine phosphosulfate reductase (Menaquinol), EC 1.8.4.8
   Menaquinol 8 + Phosphoadenosine phosphosulfate -> 2 H+ + Menaquinone 8 + adenosine 3,5-bismonophosphate(4-) + Sulfite  (cytosol)
   Genes: 868160.3.3262_12.peg

3. sulfite reductase (NADPH2), EC 1.8.1.2
   5 H+ + 3 NADPH + Sulfite -> 3 H2O + Hydrogen sulfide + 3 NADP+  (cytosol)
   Genes: 868160.3.3263_14.peg or 868160.3.3264_15.peg

4. Thiosulfate thiol sulfurtransferase
   2 Reduced glutathione + thiosulfate(2-) <-> Oxidized glutathione + Hydrogen sulfide + Sulfite  (cytosol)
   Genes: WP_000577988.1

5. Thiosulfate Sulfurtransferase, EC 2.8.1.1
   hydrogen cyanide + thiosulfate(2-) <-> H+ + Sulfite + thiocyanate  (cytosol)
   Genes: ECDEC6A_RS06355

6. thiol-containing-reductant:hydroperoxide oxidoreductase
   2 Aryl thiol + Hydroperoxide <-> H2O + alcohol + Oxidized thiol-containing reductant (R-S-S-R)  (cytosol)
   Genes: WP_001068682.1

7. S-Methyl-3-phospho-1-thio-D-glycerate phosphohydrolase
   H2O + S-Methyl-3-phospho-1-thio-D-glycerate <-> H+ + S-Methyl-1-thio-D-glycerate + phosphate  (cytosol)
   Genes: ECDEC6A_RS06550 or WP_001031729.1

8. AMP,sulfite:thioredoxin-disulfide oxidoreductase(adenosine-5-phosphosulfate-forming), EC 1.8.4.10
   H2O + Phosphoadenosine phosphosulfate + Reduced thioredoxin -> AMP + 2 H+ + phosphate + Sulfite + Oxidized thioredoxin  (cytosol)
   Genes: unknown gene and ECDEC6A_RS10045

9. Sulfoacetaldehyde acetyltransferase, EC 2.3.3.15
   phosphate + Sulfoacetaldehyde -> Acetyl phosphate + H+ + Sulfite  (cytosol)
   Genes: WP_001285927.1 or ECDEC6A_RS22250

10. Sulfate adenyltransferase, EC 2.7.7.4
   ATP + GTP + H2O + sulfate -> 5-adenylyl sulfate(2-) + GDP + phosphate + Diphosphate  (cytosol)
   Genes: ECDEC6A_RS10060 and (WP_000372108.1 or ECDEC6A_RS10055)

11. Taurine dioxygenase, EC 1.14.11.17
   2-Oxoglutarate + O2 + Taurine -> Aminoacetaldehyde + CO2 + H+ + Sulfite + Succinate  (cytosol)
   Genes: ECDEC6A_RS22100

Genes: ECDEC6A_RS08390, 868160.3.3262_12.peg, WP_001068682.1, ECDEC6A_RS06550, WP_001031729.1, ECDEC6A_RS10045, WP_001285927.1, ECDEC6A_RS22250, ECDEC6A_RS10060, WP_000372108.1, ECDEC6A_RS10055, 868160.3.3263_14.peg, 868160.3.3264_15.peg, ECDEC6A_RS22100, ECDEC6A_RS06355, WP_000577988.1